Path2Models BMID000000141218: Porphyrin and chlorophyll metabolism
Organism: Burkholderia cenocepacia (strain AU 1054)
56 reactions and 74 genes.
The model assigns no subsystems; reactions are grouped by the KEGG pathway of their KEGG reaction, so a group may be only a fragment of its pathway. Arrows are two-way because the pipeline did not curate directions.

- 2 H2O + 2 biliverdin(2-) <=> dioxygen + 2 bilirubin(2-) in the intracellular. Bilirubin:oxygen oxidoreductase (EC 1.3.3.5), encoded by Bcen_1910.
- 2 H(+) + dioxygen + coproporphyrinogen III(4-) <=> 2 CO(2) + 2 H2O + protoporphyrinogen(2-) in the intracellular. Coproporphyrinogen:oxygen oxidoreductase(decarboxylating) (EC 1.3.3.3), encoded by Bcen_1684 or Bcen_0435 or Bcen_0516 or MetaCyc_GHKX_442_MONOMER or MetaCyc_GHKX_526_MONOMER or MetaCyc_GHKX_1725_MONOMER.
- 2 CO(2) + 2 5'-deoxyadenosine + protoporphyrinogen(2-) + 2 L-methionine zwitterion <=> 2 S-adenosyl-L-methionine + coproporphyrinogen III(4-) in the intracellular. coproporphyrinogen-III:S-adenosyl-L-methionine oxidoreductase(decarboxylating) (EC 1.3.99.22), encoded by Bcen_0435 or Bcen_0516 or Bcen_1684 or MetaCyc_GHKX_442_MONOMER or MetaCyc_GHKX_526_MONOMER.
- H(+) + 2 S-adenosyl-L-homocysteine + dihydrosirohydrochlorin <=> 2 S-adenosyl-L-methionine + uroporphyrinogen III(8-) in the intracellular. S-adenosyl-L-methionine:uroporphyrin-III C-methyltransferase (EC 2.1.1.107), encoded by Bcen_1174 or Bcen_1812 or Bcen_1859 or Bcen_3859.
- H(+) + S-adenosyl-L-homocysteine + cobalt-factor III <=> S-adenosyl-L-methionine + cobalt-sirohydrochlorin in the intracellular. S-adenosyl-L-methionine:cobalt-factor-II C20-methyltransferase (EC 2.1.1.151), encoded by Bcen_1192.
- S-adenosyl-L-homocysteine + cobalt-precorrin 4 <=> S-adenosyl-L-methionine + cobalt-precorrin 3 in the intracellular. R05809 (EC 2.1.1.131), encoded by Bcen_1191.
- H(+) + S-adenosyl-L-homocysteine + cobalt-precorrin 5 <=> S-adenosyl-L-methionine + cobalt-precorrin 4 in the intracellular. cobalt-precorrin-4 methyltransferase (EC 2.1.1.133), encoded by Bcen_1198.
- H(+) + precorrin-3A(7-) + S-adenosyl-L-homocysteine <=> S-adenosyl-L-methionine + dihydrosirohydrochlorin in the intracellular. S-adenosyl-L-methionine:precorrin-4 C20-methyltransferase (EC 2.1.1.130), encoded by Bcen_1192.
- 2 H(+) + precorrin-4(8-) + S-adenosyl-L-homocysteine <=> precorrin-3B(7-) + S-adenosyl-L-methionine in the intracellular. S-adenosyl-L-methionine:precorrin-3B C17-methyltransferase (EC 2.1.1.131), encoded by Bcen_1191.
- H(+) + precorrin-5(8-) + S-adenosyl-L-homocysteine <=> precorrin-4(8-) + S-adenosyl-L-methionine in the intracellular. S-adenosyl-L-methionine:precorrin-4 C11 methyltransferase (EC 2.1.1.133), encoded by Bcen_1198 or MetaCyc_GHKX_1233_MONOMER.
- 2 H(+) + CO(2) + precorrin-8X(7-) + 2 S-adenosyl-L-homocysteine <=> 2 S-adenosyl-L-methionine + precorrin-6B in the intracellular. S-Adenosyl-L-methionine:1-precorrin-6Y C5,15-methyltransferase (C-12-decarboxylating) (EC 2.1.1.132), encoded by Bcen_1195 or MetaCyc_GHKX_1230_MONOMER.
- 2 H(+) + S-adenosyl-L-homocysteine + cobalt-precorrin-6A <=> S-adenosyl-L-methionine + Cobalt-precorrin 5B in the intracellular. S-adenosyl-L-methionine:cobalt-precorrin-5B (C1)-methyltransferase (EC 2.1.1.195), encoded by Bcen_1196.
- H(+) + acetaldehyde + Cobalt-precorrin 5B <=> 2 H(+) + H2O + cobalt-precorrin 5 in the intracellular. cobalt-precorrin 5A acylhydrolase (EC 3.7.1.12), encoded by Bcen_1173 or Bcen_1191.
- S-adenosyl-L-homocysteine + magnesium-protoporphyrin IX 13-monomethyl ester <=> S-adenosyl-L-methionine + Mg-protoporphyrin in the intracellular. S-adenosyl-L-methionine:magnesium-protoporphyrin-IX O-methyltransferase (EC 2.1.1.11), no gene assigned.
- H2O + ATP + Mg(2+) + Protoporphyrin <=> 3 H(+) + ADP + phosphate + Mg-protoporphyrin in the intracellular. Magnesium-protoporphyrin IX chelatase (EC 6.6.1.1), encoded by Bcen_1178 or MetaCyc_GHKX_1212_MONOMER.
- H(+) + H(+) + precorrin-6A + NADPH <=> NADP(+) + precorrin-6B in the intracellular. precorrin-6Y:NADP+ oxidoreductase (EC 1.3.1.54), encoded by Bcen_1197.
- H(+) + NADPH + L-glutamyl-tRNA(Glu) <=> (S)-4-amino-5-oxopentanoic acid zwitterion + NADP(+) + tRNA(Glu) in the intracellular. L-glutamate-semialdehyde: NADP+ oxidoreductase(L-glutamyl-tRNA(Glu)-forming) (EC 1.2.1.70), encoded by Bcen_2593 or MetaCyc_GHKX_2647_MONOMER.
- 5-aminolevulinate <=> (S)-4-amino-5-oxopentanoic acid zwitterion in the intracellular. (S)-4-Amino-5-oxopentanoate 4,5-aminomutase (EC 5.4.3.8), encoded by Bcen_0482 or Bcen_5548 or MetaCyc_GHKX_490_MONOMER.
- H(+) + cobalt-precorrin-6A + NADPH <=> NADP(+) + cobalt-dihydro-precorrin 6 in the intracellular. R05812 (EC 1.3.1.54), encoded by Bcen_1197.
- H2O + NADP(+) + 131-hydroxy-magnesium-protoporphyrin IX 13-monomethyl ester <=> H(+) + dioxygen + NADPH + magnesium-protoporphyrin IX 13-monomethyl ester in the intracellular. magnesium-protoporphyrin-IX 13-monomethyl ester,NADPH:oxygen oxidoreductase (hydroxylating) (EC 1.14.13.81), no gene assigned.
- H(+) + NADH(2-) + precorrin-3A(7-) + dioxygen <=> precorrin-3B(7-) + H2O + NAD(+) in the intracellular. precorrin-3A,NADH:oxygen oxidoreductase (20-hydroxylating) (EC 1.14.13.83), encoded by Bcen_1194.
- 3 hydrogen peroxide + Protoporphyrin <=> protoporphyrinogen(2-) + 3 dioxygen in the intracellular. protoporphyrinogen-IX:oxygen oxidoreductase (EC 1.3.3.4), no gene assigned.
- 2 H2O + NADP(+) + 131-oxo-magnesium-protoporphyrin IX 13-monomethyl ester <=> H(+) + dioxygen + NADPH + 131-hydroxy-magnesium-protoporphyrin IX 13-monomethyl ester in the intracellular. magnesium-protoporphyrin-IX 13-monomethyl ester,NADPH:oxygen oxidoreductase (hydroxylating) (EC 1.14.13.81), no gene assigned.
- 2 H2O + NADP(+) + divinyl protochlorophyllide a <=> H(+) + dioxygen + NADPH + 131-oxo-magnesium-protoporphyrin IX 13-monomethyl ester in the intracellular. magnesium-protoporphyrin-IX 13-monomethyl ester,NADPH:oxygen oxidoreductase (hydroxylating) (EC 1.14.13.81), no gene assigned.
- H(+) + NADPH + monovinyl protochlorophyllide a <=> NADP(+) + chlorophyllide a in the intracellular. Chlorophyllide-a:NADP+ 7,8-oxidoreductase (EC 1.3.1.33), no gene assigned.
- reduced ferredoxin + 2 ATP + chlorophyllide a <=> oxidized ferredoxin + 2 ADP + 2 phosphate + monovinyl protochlorophyllide a in the intracellular. ATP-dependent ferredoxin:protochlorophyllide-a 7,8-oxidoreductase (EC 1.3.7.7), no gene assigned.
- H(+) + NADPH + divinyl protochlorophyllide a <=> NADP(+) + monovinyl protochlorophyllide a in the intracellular. chlorophyllide-a:NADP+ oxidoreductase (EC 1.3.1.33, 1.3.1.75), no gene assigned.
- ATP + L-glutamate + tRNA(Glu) <=> diphosphate(3-) + AMP + L-glutamyl-tRNA(Glu) in the intracellular. L-glutamate:tRNA(Glu) ligase (AMP-forming) (EC 6.1.1.17, 6.1.1.24), encoded by Bcen_6021 or MetaCyc_GHKX_6108_MONOMER or MetaCyc_GHKX_1744_MONOMER.
- H2O + heme b + Farnesyl diphosphate <=> diphosphate(3-) + ferroheme o in the intracellular. protoheme IX farnesyltransferase (EC 2.5.1.-), encoded by Bcen_2224 or MetaCyc_GHKX_2271_MONOMER.
- ferroheme o <=> heme a in the intracellular. R07412, encoded by Bcen_2225.
- H(+) + GTP + adenosylcobinamide phosphate(1-) <=> diphosphate(3-) + adenosylcobinamide-GDP in the intracellular. R05222 (EC 2.7.7.62), encoded by Bcen_1836 or MetaCyc_GHKX_1879_MONOMER.
- H(+) + GMP(3-) + adenosylcobalamin <=> adenosylcobinamide-GDP + alpha-ribazole in the intracellular. R05223 (EC 2.7.8.26), encoded by Bcen_1841 or MetaCyc_GHKX_1884_MONOMER.
- alpha-ribazole + phosphate <=> alpha-ribazole 5'-phosphate(2-) + H2O in the intracellular. R04594 (EC 3.1.3.73), encoded by Bcen_1840.
- H(+) + alpha-ribazole 5'-phosphate(2-) + nicotinate <=> 5,6-dimethylbenzimidazole + nicotinate beta-D-ribonucleotide in the intracellular. Nicotinate-nucleotide:dimethylbenzimidazole phospho-D-ribosyltransferase (EC 2.4.2.21), encoded by Bcen_1842 or MetaCyc_GHKX_1885_MONOMER.
- H(+) + cobalt-sirohydrochlorin <=> Co(2+) + sirohydrochlorin in the intracellular. sirohydrochlorin cobalt-lyase (EC 4.99.1.3), encoded by Bcen_1858.
- H2O + ATP + Co(2+) + hydrogenobyrinate a,c-diamide <=> 3 H(+) + ADP + phosphate + cob(II)yrinic acid a,c diamide(4-) in the intracellular. hydrogenobyrinic-acid-a,c-diamide:cobalt cobalt-ligase (ADP-forming) (EC 6.6.1.2), encoded by Bcen_1177 or MetaCyc_GHKX_1211_MONOMER.
- 2 H(+) + 2 ADP + 2 L-glutamate + 2 phosphate + cob(II)yrinic acid a,c diamide(4-) <=> cob(II)yrinate(6-) + 2 H2O + 2 ATP + 2 L-glutamine zwitterion in the intracellular. cobyrinate:L-glutamine amido-ligase (ADP-forming) (EC 6.3.5.11), encoded by Bcen_1171.
- cob(II)yrinate(6-) <=> cobalt-precorrin-8X in the intracellular. R05814 (EC 5.4.1.2), encoded by Bcen_1193.
- 2 H2O + 2 ATP + 2 L-glutamine zwitterion + hydrogenobyrinate <=> 2 H(+) + 2 ADP + 2 L-glutamate + 2 phosphate + hydrogenobyrinate a,c-diamide in the intracellular. R05224 (EC 6.3.5.9), encoded by Bcen_1171 or MetaCyc_GHKX_5904_MONOMER or MetaCyc_GHKX_5243_MONOMER or MetaCyc_GHKX_449_MONOMER or MetaCyc_GHKX_1203_MONOMER or MetaCyc_GHKX_1867_MONOMER or MetaCyc_GHKX_1876_MONOMER or MetaCyc_GHKX_2206_MONOMER or MetaCyc_GHKX_3029_MONOMER.
- 4 H(+) + 4 ADP + adenosylcobyrate + 4 L-glutamate + 4 phosphate <=> adenosylcob(III)yrinate a,c-diamide + 4 H2O + 4 ATP + 4 L-glutamine zwitterion in the intracellular. R05225 (EC 6.3.5.10), encoded by Bcen_1835 or MetaCyc_GHKX_1878_MONOMER.
- H(+) + ATP + Cob(I)yrinate a,c diamide <=> adenosylcob(III)yrinate a,c-diamide + triphosphate(4-) in the intracellular. ATP:cob(I)yrinic acid-a,c-diamide Cobeta-adenosyltransferase (EC 2.5.1.17), encoded by Bcen_0252 or Bcen_1172.
- H(+) + cob(I)inamide + ATP <=> triphosphate(4-) + adenosylcobinamide in the intracellular. ATP:cobinamide Cobeta-adenosyltransferase (EC 2.5.1.17), encoded by Bcen_0252 or Bcen_1172 or MetaCyc_GHKX_1204_MONOMER.
- H(+) + ADP + adenosylcobinamide phosphate(1-) <=> ATP + adenosylcobinamide in the intracellular. R05221 (EC 2.7.1.156), encoded by Bcen_1836 or MetaCyc_GHKX_1879_MONOMER.
- H(+) + GTP + adenosylcobinamide <=> H(+) + GDP(2-) + adenosylcobinamide phosphate(1-) in the intracellular. R06558 (EC 2.7.1.156), encoded by Bcen_1836.
- H(+) + ADP + adenosylcobinamide phosphate(1-) + phosphate <=> (R)-1-ammoniopropan-2-yl phosphate(1-) + ATP + adenosylcobyrate in the intracellular. adenosylcobyric acid:(R)-1-aminopropan-2-yl phosphate ligase (EC 6.3.1.10), encoded by Bcen_0595 or Bcen_1837 or Bcen_1838 or MetaCyc_GHKX_1880_MONOMER.
- H(+) + adenosylcobinamide + ADP + phosphate <=> (2R)-2-hydroxypropylammonium + ATP + adenosylcobyrate in the intracellular. adenosylcobyric acid:(R)-1-aminopropan-2-ol ligase (ADP-forming) (EC 6.3.1.10), encoded by Bcen_0595 or Bcen_1837 or Bcen_1838.
- H2O + adenosylcobinamide <=> (2R)-2-hydroxypropylammonium + adenosylcobyrate in the intracellular. adenosylcobinamide amidohydrolase (EC 3.5.1.90), encoded by Bcen_0595 or Bcen_1837 or Bcen_1838.
- H(+) + O-phosphonato-L-threonine(2-) <=> CO(2) + (R)-1-ammoniopropan-2-yl phosphate(1-) in the intracellular. L-threonine-O-3-phosphate carboxy-lyase (EC 4.1.1.81), encoded by MetaCyc_GHKX_611_MONOMER or MetaCyc_GHKX_1881_MONOMER.
- 4 H(+) + uroporphyrinogen III(8-) <=> 4 CO(2) + coproporphyrinogen III(4-) in the intracellular. Uroporphyrinogen-III carboxy-lyase (EC 4.1.1.37), encoded by Bcen_2944 or MetaCyc_GHKX_3013_MONOMER.
- 4 H(+) + uroporphyrinogen I <=> 4 CO(2) + coproporphyrinogen I in the intracellular. Uroporphyrinogen I carboxy-lyase (EC 4.1.1.37), encoded by Bcen_2944 or MetaCyc_GHKX_3013_MONOMER.
- H(+) + ATP + cob(I)alamin <=> triphosphate(4-) + adenosylcobalamin in the intracellular. ATP:cob(I)alamin Co-beta-adenosyltransferase (EC 2.5.1.17), encoded by MetaCyc_GHKX_258_MONOMER or MetaCyc_GHKX_1204_MONOMER.
- H2O + uroporphyrinogen III(8-) <=> preuroporphyrinogen(8-) in the intracellular. Hydroxymethylbilane hydro-lyase(cyclizing) (EC 4.2.1.75), encoded by Bcen_1812.
- H2O + 4 porphobilinogen(1-) <=> 4 NH4(+) + preuroporphyrinogen(8-) in the intracellular. porphobilinogen:(4-[2-carboxyethyl]-3-[carboxymethyl]pyrrol-2-yl)methyltransferase (hydrolysing) (EC 2.5.1.61, 4.2.1.24, 4.3.1.8), encoded by Bcen_1813.
- 2 H(+) + heme b <=> Fe(2+) + Protoporphyrin in the intracellular. protoheme ferro-lyase (protoporphyrin-forming) (EC 4.99.1.1), encoded by Bcen_0262 or MetaCyc_GHKX_268_MONOMER.
- H(+) + 2 H2O + porphobilinogen(1-) <=> 2 5-aminolevulinate in the intracellular. 5-aminolevulinate hydro-lyase (adding 5-aminolevulinate and cyclizing; porphobilinogen-forming) (EC 4.2.1.24), encoded by Bcen_2729 or MetaCyc_GHKX_2785_MONOMER.
- H(+) + precorrin-8X(7-) <=> hydrogenobyrinate in the intracellular. Precorrin 8X 11,12-methylmutase (EC 5.4.1.2), encoded by Bcen_1193 or MetaCyc_GHKX_1227_MONOMER.